One subsystem of LPL_AU1 (Devlin-Moyer/macaw), a genome-scale metabolic model of Lactiplantibacillus plantarum WCFS1: 9 reactions and 19 genes.

1. Acetate kinase, EC 2.7.2.1, 2.7.2.15
   Acetate + ATP C10H12N5O13P3 <-> Acetyl phosphate + ADP C10H12N5O10P2  (cytosol)
   Genes: (lp_0210) or (lp_2242) or (lp_0310)

2. Phosphotransacetylase, EC 2.3.1.8
   Phosphate + Acetyl-CoA <-> Acetyl phosphate + CoA  (cytosol)
   Genes: lp_0807

3. Acetaldehyde dehydrogenase (acetylating), EC 1.2.1.10
   Acetaldehyde + CoA + NAD+ <-> Acetyl-CoA + H+ + NADH  (cytosol)
   Genes: lp_3662

4. Acetyl-CoA carboxylase, EC 6.4.1.2
   Acetyl-CoA + ATP C10H12N5O13P3 + Bicarbonate -> ADP C10H12N5O10P2 + Phosphate + Malonyl CoA C24H33N7O19P3S + H+  (cytosol)
   Genes: lp_1678 and lp_1680 and lp_0337 and lp_1676 and lp_1679

5. Pyruvate kinase, EC 2.7.1.40
   ADP C10H12N5O10P2 + Phosphoenolpyruvate + H+ -> Pyruvate + ATP C10H12N5O13P3  (cytosol)
   Genes: lp_1897

6. Pyruvate carboxylase, EC 6.4.1.1
   ATP C10H12N5O13P3 + Bicarbonate + Pyruvate -> ADP C10H12N5O10P2 + H+ + Oxaloacetate + Phosphate  (cytosol)
   Genes: lp_2136

7. Pyruvate formate lyase, EC 2.3.1.54
   CoA + Pyruvate -> Acetyl-CoA + Formate  (cytosol)
   Genes: lp_3314 and lp_3313

8. L-lactate dehydrogenase, EC 1.1.1.27
   NAD+ + L-Lactate <-> H+ + NADH + Pyruvate  (cytosol)
   Genes: lp_0537

9. Pyruvate dehydrogenase, EC 1.2.1, 1.2.1.51, 1.2.4.1
   NAD+ + Pyruvate + CoA -> CO2 + NADH + Acetyl-CoA  (cytosol)
   Genes: lp_2151 and lp_2154 and lp_2152 and lp_2153

Subsystem: map00620